Biosynthesis of amino acids - Mucispirillum schaedleri
KEGG pathway msch01230
Organism: Mucispirillum schaedleri (Prokaryotes > Bacteria > Deferribacterota > Mucispirillum)
Genes are placed on KEGG's reference pathway by orthology. The organism may not use every step.
Class: Pathway map

This map presents a modular architecture of the biosynthesis pathways of twenty amino acids, which may be viewed as consisting of the core part and its extensions. The core part is the KEGG module for conversion of three-carbon compounds from glyceraldehyde-3P to pyruvate, together with the pathways around serine and glycine. This KEGG module is the most conserved one in the KEGG MODULE database and is found in almost all the completely sequenced genomes. The extensions are the pathways containing the reaction modules RM001, RM033, RM032, and RM002 for biosynthesis of branched-chain amino acids (left) and basic amino acids (bottom), and the pathways for biosynthesis of histidine and aromatic amino acids (top right). It is interesting to note that the so-called essential amino acids that cannot be synthesized in human and other organisms generally appear in these extensions. Furthermore, the bottom extension of basic amino acids appears to be most divergent containing multiple pathways for lysine biosynthesis and multiple gene sets for arginine biosynthesis.

Valine/isoleucine biosynthesis, pyruvate => valine / 2-oxobutanoate => isoleucine (module M00019, complete in this genome):
Step 1: Pyruvate => (S)-2-Acetolactate. (S)-2-Acetolactate + CO2 <=> 2 Pyruvate (R00226, EC 2.2.1.6). Catalysed by acetolactate synthase I/II/III large subunit: ilvI (N508_001493); acetolactate synthase I/III small subunit: ilvH (N508_001492).
Step 2: (S)-2-Acetolactate <=> 3-Hydroxy-3-methyl-2-oxobutanoic acid (R05071, EC 1.1.1.86). Catalysed by ketol-acid reductoisomerase: ilvC (N508_001491).
Step 3: 3-Hydroxy-3-methyl-2-oxobutanoic acid => (R)-2,3-Dihydroxy-3-methylbutanoate. (R)-2,3-Dihydroxy-3-methylbutanoate + NADP+ <=> 3-Hydroxy-3-methyl-2-oxobutanoic acid + NADPH + H+ (R04440, EC 1.1.1.86). Catalysed by ketol-acid reductoisomerase: ilvC.
- Alternative to steps 2-3: (S)-2-Acetolactate => (R)-2,3-Dihydroxy-3-methylbutanoate. (R)-2,3-Dihydroxy-3-methylbutanoate + NADP+ <=> (S)-2-Acetolactate + NADPH + H+ (R04439, EC 1.1.1.86). Catalysed by ketol-acid reductoisomerase: ilvC.
Step 4: (R)-2,3-Dihydroxy-3-methylbutanoate => 3-Methyl-2-oxobutanoic acid. (R)-2,3-Dihydroxy-3-methylbutanoate <=> 3-Methyl-2-oxobutanoic acid + H2O (R04441, EC 4.2.1.9). Catalysed by dihydroxy-acid dehydratase: ilvD (N508_001494).
Step 5: 3-Methyl-2-oxobutanoic acid <=> L-Valine. L-Valine + 2-Oxoglutarate <=> 3-Methyl-2-oxobutanoic acid + L-Glutamate (R01214, EC 2.6.1.42). Catalysed by branched-chain amino acid aminotransferase: ilvE (N508_001586).
Step 6: New starting compound: 2-Oxobutanoate => (S)-2-Aceto-2-hydroxybutanoate. Pyruvate + 2-Oxobutanoate <=> (S)-2-Aceto-2-hydroxybutanoate + CO2 (R08648, EC 2.2.1.6). Catalysed by acetolactate synthase I/II/III large subunit: ilvI; acetolactate synthase I/III small subunit: ilvH.
Step 7: (S)-2-Aceto-2-hydroxybutanoate <=> (R)-3-Hydroxy-3-methyl-2-oxopentanoate (R05069, EC 1.1.1.86). Catalysed by ketol-acid reductoisomerase: ilvC.
Step 8: (R)-3-Hydroxy-3-methyl-2-oxopentanoate => (R)-2,3-Dihydroxy-3-methylpentanoate. (R)-2,3-Dihydroxy-3-methylpentanoate + NADP+ <=> (R)-3-Hydroxy-3-methyl-2-oxopentanoate + NADPH + H+ (R05068, EC 1.1.1.86). Catalysed by ketol-acid reductoisomerase: ilvC.
Step 9: (R)-2,3-Dihydroxy-3-methylpentanoate => (S)-3-Methyl-2-oxopentanoic acid. (R)-2,3-Dihydroxy-3-methylpentanoate <=> (S)-3-Methyl-2-oxopentanoic acid + H2O (R05070, EC 4.2.1.9). Catalysed by dihydroxy-acid dehydratase: ilvD.
Step 10: (S)-3-Methyl-2-oxopentanoic acid <=> L-Isoleucine. L-Isoleucine + 2-Oxoglutarate <=> (S)-3-Methyl-2-oxopentanoic acid + L-Glutamate (R02199, EC 2.6.1.42). Catalysed by branched-chain amino acid aminotransferase: ilvE.

Lysine biosynthesis, DAP aminotransferase pathway, aspartate => lysine (module M00527, complete in this genome):
Step 1: L-Aspartate => 4-Phospho-L-aspartate. ATP + L-Aspartate <=> ADP + 4-Phospho-L-aspartate (R00480, EC 2.7.2.4). Catalysed by aspartate kinase: N508_000341.
Step 2: 4-Phospho-L-aspartate => L-Aspartate 4-semialdehyde. L-Aspartate 4-semialdehyde + Orthophosphate + NADP+ <=> 4-Phospho-L-aspartate + NADPH + H+ (R02291, EC 1.2.1.11). Catalysed by aspartate-semialdehyde dehydrogenase: asd (N508_000333).
Step 3: L-Aspartate 4-semialdehyde => (2S,4S)-4-Hydroxy-2,3,4,5-tetrahydrodipicolinate. L-Aspartate 4-semialdehyde + Pyruvate <=> (2S,4S)-4-Hydroxy-2,3,4,5-tetrahydrodipicolinate + H2O (R10147, EC 4.3.3.7). Catalysed by 4-hydroxy-tetrahydrodipicolinate synthase: dapA (N508_000707).
Step 4: (2S,4S)-4-Hydroxy-2,3,4,5-tetrahydrodipicolinate => 2,3,4,5-Tetrahydrodipicolinate. 2,3,4,5-Tetrahydrodipicolinate + NAD+ + H2O <=> (2S,4S)-4-Hydroxy-2,3,4,5-tetrahydrodipicolinate + NADH + H+ (R04198, EC 1.17.1.8). Catalysed by 4-hydroxy-tetrahydrodipicolinate reductase: dapB (N508_000706). Alternatively: 2,3,4,5-Tetrahydrodipicolinate + NADP+ + H2O <=> (2S,4S)-4-Hydroxy-2,3,4,5-tetrahydrodipicolinate + NADPH + H+ (R04199, EC 1.17.1.8). Catalysed by 4-hydroxy-tetrahydrodipicolinate reductase: dapB.
Step 5: 2,3,4,5-Tetrahydrodipicolinate => LL-2,6-Diaminoheptanedioate. LL-2,6-Diaminoheptanedioate + 2-Oxoglutarate <=> 2,3,4,5-Tetrahydrodipicolinate + L-Glutamate + H2O (R07613, EC 2.6.1.83). Catalysed by LL-diaminopimelate aminotransferase: dapL_1 (N508_000130).
Step 6: LL-2,6-Diaminoheptanedioate <=> meso-2,6-Diaminoheptanedioate (R02735, EC 5.1.1.7). Catalysed by diaminopimelate epimerase: dapF (N508_000708).
Step 7: meso-2,6-Diaminoheptanedioate => L-Lysine. meso-2,6-Diaminoheptanedioate <=> L-Lysine + CO2 (R00451, EC 4.1.1.20). Catalysed by diaminopimelate decarboxylase: lysA (N508_001834).

Glycolysis, core module involving three-carbon compounds (module M00002, complete in this genome):
Step 1: Glycerone phosphate <=> D-Glyceraldehyde 3-phosphate. D-Glyceraldehyde 3-phosphate <=> Glycerone phosphate (R01015, EC 5.3.1.1). Catalysed by triosephosphate isomerase (TIM): tpiA (N508_001371).
Step 2: D-Glyceraldehyde 3-phosphate <=> 3-Phospho-D-glyceroyl phosphate. D-Glyceraldehyde 3-phosphate + Orthophosphate + NAD+ <=> 3-Phospho-D-glyceroyl phosphate + NADH + H+ (R01061, EC 1.2.1.12). Catalysed by glyceraldehyde 3-phosphate dehydrogenase (phosphorylating): gapA (N508_000702).
Step 3: 3-Phospho-D-glyceroyl phosphate <=> 3-Phospho-D-glycerate. ATP + 3-Phospho-D-glycerate <=> ADP + 3-Phospho-D-glyceroyl phosphate (R01512, EC 2.7.2.3). Catalysed by phosphoglycerate kinase: pgk_tpi (N508_000701).
Step 4: 3-Phospho-D-glycerate <=> 2-Phospho-D-glycerate. 2-Phospho-D-glycerate <=> 3-Phospho-D-glycerate (R01518, EC 5.4.2.12). Catalysed by 2,3-bisphosphoglycerate-independent phosphoglycerate mutase: gpmI (N508_001838); 2,3-bisphosphoglycerate-independent phosphoglycerate mutase: apgM (N508_000342).
Step 5: 2-Phospho-D-glycerate <=> Phosphoenolpyruvate. 2-Phospho-D-glycerate <=> Phosphoenolpyruvate + H2O (R00658, EC 4.2.1.11). Catalysed by enolase 1/2/3: eno (N508_002008).
Step 6: Phosphoenolpyruvate => Pyruvate. ATP + Pyruvate <=> ADP + Phosphoenolpyruvate (R00200, EC 2.7.1.40). Catalysed by pyruvate kinase: pyk (N508_001551).

Ornithine biosynthesis, glutamate => ornithine (module M00028, complete in this genome):
Step 1: L-Glutamate => N-Acetyl-L-glutamate. Acetyl-CoA + L-Glutamate <=> CoA + N-Acetyl-L-glutamate (R00259, EC 2.3.1.1). Catalysed by amino-acid N-acetyltransferase: argA (N508_000257); glutamate N-acetyltransferase / amino-acid N-acetyltransferase: argJ (N508_000862).
Step 2: N-Acetyl-L-glutamate => N-Acetyl-L-glutamate 5-phosphate. ATP + N-Acetyl-L-glutamate <=> ADP + N-Acetyl-L-glutamate 5-phosphate (R02649, EC 2.7.2.8). Catalysed by acetylglutamate kinase: argB (N508_001227).
Step 3: N-Acetyl-L-glutamate 5-phosphate => N-Acetyl-L-glutamate 5-semialdehyde. N-Acetyl-L-glutamate 5-semialdehyde + Orthophosphate + NADP+ <=> N-Acetyl-L-glutamate 5-phosphate + NADPH + H+ (R03443, EC 1.2.1.38). Catalysed by N-acetyl-gamma-glutamyl-phosphate reductase: argC (N508_000863).
Step 4: N-Acetyl-L-glutamate 5-semialdehyde => N-Acetylornithine. N-Acetylornithine + 2-Oxoglutarate <=> N-Acetyl-L-glutamate 5-semialdehyde + L-Glutamate (R02283, EC 2.6.1.11). Catalysed by acetylornithine/N-succinyldiaminopimelate aminotransferase: argD (N508_000984).
Step 5: N-Acetylornithine => L-Ornithine. N-Acetylornithine + L-Glutamate <=> L-Ornithine + N-Acetyl-L-glutamate (R02282, EC 2.3.1.35). Catalysed by glutamate N-acetyltransferase / amino-acid N-acetyltransferase: argJ.

Citrate cycle, first carbon oxidation, oxaloacetate => 2-oxoglutarate (module M00010, complete in this genome):
Step 1: Oxaloacetate + Acetyl-CoA => Citrate. Citrate + CoA <=> Acetyl-CoA + H2O + Oxaloacetate (R00351, EC 2.3.3.1, 2.3.3.5). Catalysed by citrate synthase: citZ (N508_000394).
Step 2: Citrate => Isocitrate. Citrate <=> cis-Aconitate + H2O (R01325, EC 4.2.1.3). Catalysed by aconitate hydratase: acnD (N508_000392). Then: Isocitrate <=> cis-Aconitate + H2O (R01900, EC 4.2.1.3). Catalysed by aconitate hydratase: acnD. Alternatively: Citrate <=> Isocitrate (R01324, EC 4.2.1.3). Catalysed by aconitate hydratase: acnD.
Step 3: Isocitrate => 2-Oxoglutarate. Isocitrate + NADP+ <=> Oxalosuccinate + NADPH + H+ (R01899, EC 1.1.1.42). Catalysed by isocitrate dehydrogenase: icd (N508_000393). Then: Oxalosuccinate <=> 2-Oxoglutarate + CO2 (R00268, EC 1.1.1.42). Catalysed by isocitrate dehydrogenase: icd. Alternatively: Isocitrate + NADP+ <=> 2-Oxoglutarate + CO2 + NADPH + H+ (R00267, EC 1.1.1.42). Catalysed by isocitrate dehydrogenase: icd.

Proline biosynthesis, glutamate => proline (module M00015, complete in this genome):
Step 1: L-Glutamate => L-Glutamyl 5-phosphate. ATP + L-Glutamate <=> ADP + L-Glutamyl 5-phosphate (R00239, EC 2.7.2.11). Catalysed by glutamate 5-kinase: proB (N508_000224).
Step 2: L-Glutamyl 5-phosphate => L-Glutamate 5-semialdehyde. L-Glutamate 5-semialdehyde + Orthophosphate + NADP+ <=> L-Glutamyl 5-phosphate + NADPH + H+ (R03313, EC 1.2.1.41). Catalysed by glutamate-5-semialdehyde dehydrogenase: proA (N508_000225).
Step 3: L-Glutamate 5-semialdehyde => (S)-1-Pyrroline-5-carboxylate. L-Glutamate 5-semialdehyde <=> (S)-1-Pyrroline-5-carboxylate + H2O (R03314). Non-enzymatic.
Step 4: (S)-1-Pyrroline-5-carboxylate => L-Proline. L-Proline + NADP+ <=> (S)-1-Pyrroline-5-carboxylate + NADPH + H+ (R01251, EC 1.5.1.2). Catalysed by pyrroline-5-carboxylate reductase: proC (N508_000409).

Arginine biosynthesis, ornithine => arginine (module M00844, complete in this genome):
Step 1: Carbamoyl phosphate + L-Ornithine => L-Citrulline. Carbamoyl phosphate + L-Ornithine <=> Orthophosphate + L-Citrulline (R01398, EC 2.1.3.3). Catalysed by ornithine carbamoyltransferase: argF (N508_000983).
Step 2: L-Citrulline + L-Aspartate => N-(L-Arginino)succinate. ATP + L-Citrulline + L-Aspartate <=> AMP + Diphosphate + N-(L-Arginino)succinate (R01954, EC 6.3.4.5). Catalysed by argininosuccinate synthase: argG (N508_000982).
Step 3: N-(L-Arginino)succinate => L-Arginine + Fumarate. N-(L-Arginino)succinate <=> Fumarate + L-Arginine (R01086, EC 4.3.2.1). Catalysed by argininosuccinate lyase: argH (N508_000641).

Cysteine biosynthesis, serine => cysteine (module M00021, complete in this genome):
Step 1: L-Serine => O-Acetyl-L-serine. L-Serine + Acetyl-CoA <=> O-Acetyl-L-serine + CoA (R00586, EC 2.3.1.30). Catalysed by serine O-acetyltransferase: cysE (N508_001800).
Step 2: O-Acetyl-L-serine + Hydrogen sulfide => L-Cysteine. O-Acetyl-L-serine + Hydrogen sulfide <=> L-Cysteine + Acetate (R00897, EC 2.5.1.47). Catalysed by cysteine synthase: cysK1 (N508_001754).

Lysine biosynthesis, succinyl-DAP pathway, aspartate => lysine (module M00016, partly present):
Step 1: L-Aspartate => 4-Phospho-L-aspartate. Reaction R00480 (N508_000341), as in step 1 of module M00527.
Step 2: 4-Phospho-L-aspartate => L-Aspartate 4-semialdehyde. Reaction R02291 (asd), as in step 2 of module M00527.
Step 3: L-Aspartate 4-semialdehyde => (2S,4S)-4-Hydroxy-2,3,4,5-tetrahydrodipicolinate. Reaction R10147 (dapA), as in step 3 of module M00527.
Step 4: (2S,4S)-4-Hydroxy-2,3,4,5-tetrahydrodipicolinate => 2,3,4,5-Tetrahydrodipicolinate. Reaction R04198 (dapB), as in step 4 of module M00527. Alternatively: Reaction R04199 (dapB), as in step 4 of module M00527.
Step 5: 2,3,4,5-Tetrahydrodipicolinate => N-Succinyl-2-L-amino-6-oxoheptanedioate. Reaction R04365. No gene is listed for this step.
Step 6: N-Succinyl-2-L-amino-6-oxoheptanedioate => N-Succinyl-LL-2,6-diaminoheptanedioate. N-Succinyl-LL-2,6-diaminoheptanedioate + 2-Oxoglutarate <=> N-Succinyl-2-L-amino-6-oxoheptanedioate + L-Glutamate (R04475, EC 2.6.1.17). Catalysed by acetylornithine/N-succinyldiaminopimelate aminotransferase: argD.
Step 7: N-Succinyl-LL-2,6-diaminoheptanedioate => LL-2,6-Diaminoheptanedioate. N-Succinyl-LL-2,6-diaminoheptanedioate + H2O <=> Succinate + LL-2,6-Diaminoheptanedioate (R02734, EC 3.5.1.18). Catalysed by succinyl-diaminopimelate desuccinylase: N508_000436.
Step 8: LL-2,6-Diaminoheptanedioate => meso-2,6-Diaminoheptanedioate. Reaction R02735 (dapF), as in step 6 of module M00527.
Step 9: meso-2,6-Diaminoheptanedioate => L-Lysine. Reaction R00451 (lysA), as in step 7 of module M00527.

Shikimate pathway, phosphoenolpyruvate + erythrose-4P => chorismate (module M00022, partly present):
Step 1: Phosphoenolpyruvate + D-Erythrose 4-phosphate => 2-Dehydro-3-deoxy-D-arabino-heptonate 7-phosphate. Phosphoenolpyruvate + D-Erythrose 4-phosphate + H2O <=> 2-Dehydro-3-deoxy-D-arabino-heptonate 7-phosphate + Orthophosphate (R01826, EC 2.5.1.54). Catalysed by 3-deoxy-7-phosphoheptulonate synthase: aroF (N508_001145).
Step 2: 2-Dehydro-3-deoxy-D-arabino-heptonate 7-phosphate => 3-Dehydroquinate. 2-Dehydro-3-deoxy-D-arabino-heptonate 7-phosphate <=> 3-Dehydroquinate + Orthophosphate (R03083, EC 4.2.3.4). Catalysed by 3-dehydroquinate synthase: aroB (N508_001177).
Step 3: 3-Dehydroquinate => 3-Dehydroshikimate. 3-Dehydroquinate <=> 3-Dehydroshikimate + H2O (R03084, EC 4.2.1.10). Catalysed by 3-dehydroquinate dehydratase II: aroQ (N508_001179).
Step 4: 3-Dehydroshikimate => Shikimate. Reaction R02413. No gene is listed for this step.
Step 5: Shikimate => Shikimate 3-phosphate. ATP + Shikimate <=> ADP + Shikimate 3-phosphate (R02412, EC 2.7.1.71). Catalysed by shikimate kinase: aroK (N508_001176).
Step 6: Shikimate 3-phosphate => 5-O-(1-Carboxyvinyl)-3-phosphoshikimate. Phosphoenolpyruvate + Shikimate 3-phosphate <=> Orthophosphate + 5-O-(1-Carboxyvinyl)-3-phosphoshikimate (R03460, EC 2.5.1.19). Catalysed by 3-phosphoshikimate 1-carboxyvinyltransferase: aroA1 (N508_001147).
Step 7: 5-O-(1-Carboxyvinyl)-3-phosphoshikimate => Chorismate. 5-O-(1-Carboxyvinyl)-3-phosphoshikimate <=> Chorismate + Orthophosphate (R01714, EC 4.2.3.5). Catalysed by chorismate synthase: aroC (N508_001919).

Histidine biosynthesis, PRPP => histidine (module M00026, partly present):
Step 1: 5-Phospho-alpha-D-ribose 1-diphosphate => 1-(5-Phospho-D-ribosyl)-ATP. 1-(5-Phospho-D-ribosyl)-ATP + Diphosphate <=> ATP + 5-Phospho-alpha-D-ribose 1-diphosphate (R01071, EC 2.4.2.17). Catalysed by ATP phosphoribosyltransferase: hisG (N508_001967); ATP phosphoribosyltransferase regulatory subunit: hisZ (N508_001155).
Step 2: 1-(5-Phospho-D-ribosyl)-ATP => Phosphoribosyl-AMP. Reaction R04035. No gene is listed for this step.
Step 3: Phosphoribosyl-AMP => 5-(5-Phospho-D-ribosylaminoformimino)-1-(5-phosphoribosyl)-imidazole-4-carboxamide. Phosphoribosyl-AMP + H2O <=> 5-(5-Phospho-D-ribosylaminoformimino)-1-(5-phosphoribosyl)-imidazole-4-carboxamide (R04037, EC 3.5.4.19). Catalysed by phosphoribosyl-AMP cyclohydrolase: hisI (N508_000586).
Step 4: 5-(5-Phospho-D-ribosylaminoformimino)-1-(5-phosphoribosyl)-imidazole-4-carboxamide <=> N-(5'-Phospho-D-1'-ribulosylformimino)-5-amino-1-(5''-phospho-D-ribosyl)-4-imidazolecarboxamide (R04640, EC 5.3.1.16). Catalysed by phosphoribosylformimino-5-aminoimidazole carboxamide ribotide isomerase: hisA (N508_001066).
Step 5: N-(5'-Phospho-D-1'-ribulosylformimino)-5-amino-1-(5''-phospho-D-ribosyl)-4-imidazolecarboxamide => D-erythro-1-(Imidazol-4-yl)glycerol 3-phosphate. N-(5'-Phospho-D-1'-ribulosylformimino)-5-amino-1-(5''-phospho-D-ribosyl)-4-imidazolecarboxamide + L-Glutamine <=> D-erythro-1-(Imidazol-4-yl)glycerol 3-phosphate + 1-(5'-Phosphoribosyl)-5-amino-4-imidazolecarboxamide + L-Glutamate (R04558, EC 4.3.2.10). Catalysed by imidazole glycerol-phosphate synthase subunit HisF: hisF (N508_000639); imidazole glycerol-phosphate synthase subunit HisH: hisH (N508_001065).
Step 6: D-erythro-1-(Imidazol-4-yl)glycerol 3-phosphate => 3-(Imidazol-4-yl)-2-oxopropyl phosphate. D-erythro-1-(Imidazol-4-yl)glycerol 3-phosphate <=> 3-(Imidazol-4-yl)-2-oxopropyl phosphate + H2O (R03457, EC 4.2.1.19). Catalysed by imidazoleglycerol-phosphate dehydratase: hisB_2 (N508_001064).
Step 7: 3-(Imidazol-4-yl)-2-oxopropyl phosphate => L-Histidinol phosphate. L-Histidinol phosphate + 2-Oxoglutarate <=> 3-(Imidazol-4-yl)-2-oxopropyl phosphate + L-Glutamate (R03243, EC 2.6.1.9). Catalysed by histidinol-phosphate aminotransferase: hisC (N508_001144).
Step 8: L-Histidinol phosphate => L-Histidinol. Reaction R03013. No gene is listed for this step.
Step 9: L-Histidinol => L-Histidinal. L-Histidinol + NAD+ <=> L-Histidinal + NADH + H+ (R03012, EC 1.1.1.23). Catalysed by histidinol dehydrogenase: hisD (N508_001589).
Step 10: L-Histidinal => L-Histidine. L-Histidinal + H2O + NAD+ <=> L-Histidine + NADH + H+ (R01163, EC 1.1.1.23). Catalysed by histidinol dehydrogenase: hisD.

Methionine biosynthesis, aspartate => homoserine => methionine (module M00017, partly present):
Step 1: L-Aspartate => 4-Phospho-L-aspartate. Reaction R00480 (N508_000341), as in step 1 of module M00527.
Step 2: 4-Phospho-L-aspartate => L-Aspartate 4-semialdehyde. Reaction R02291 (asd), as in step 2 of module M00527.
Step 3: L-Aspartate 4-semialdehyde => L-Homoserine. L-Homoserine + NAD+ <=> L-Aspartate 4-semialdehyde + NADH + H+ (R01773, EC 1.1.1.3). Catalysed by homoserine dehydrogenase: hom (N508_000343). Alternatively: L-Homoserine + NADP+ <=> L-Aspartate 4-semialdehyde + NADPH + H+ (R01775, EC 1.1.1.3). Catalysed by homoserine dehydrogenase: hom.
Step 4: L-Homoserine => O-Succinyl-L-homoserine. Succinyl-CoA + L-Homoserine <=> CoA + O-Succinyl-L-homoserine (R01777, EC 2.3.1.46). Catalysed by homoserine O-acetyltransferase/O-succinyltransferase: metXA (N508_001472).
Step 5: O-Succinyl-L-homoserine => L-Cystathionine. Reaction R03260. No gene is listed for this step.
Step 6: From the product of step 3: L-Homoserine => O-Phospho-L-homoserine. Reaction R01771. No gene is listed for this step.
Step 7: O-Phospho-L-homoserine => L-Cystathionine. Reaction R13363. No gene is listed for this step.
Step 8: L-Cystathionine => L-Homocysteine. Reaction R01286. No gene is listed for this step.
Step 9: L-Homocysteine => L-Methionine. 5-Methyltetrahydrofolate + L-Homocysteine <=> Tetrahydrofolate + L-Methionine (R00946, EC 2.1.1.13). Catalysed by 5-methyltetrahydrofolate--homocysteine methyltransferase: metH (N508_001827).

Pentose phosphate pathway, non-oxidative phase, fructose-6P => ribose-5P (module M00007, partly present):
Step 1: D-Fructose 6-phosphate + D-Glyceraldehyde 3-phosphate <=> D-Erythrose 4-phosphate + D-Xylulose 5-phosphate (R01067, EC 2.2.1.1). Catalysed by transketolase: tkt (N508_002014).
Step 2: D-Erythrose 4-phosphate + D-Fructose 6-phosphate <=> Sedoheptulose 7-phosphate + D-Glyceraldehyde 3-phosphate. Reaction R08575. No gene is listed for this step.
Step 3: Sedoheptulose 7-phosphate + D-Glyceraldehyde 3-phosphate <=> D-Ribose 5-phosphate + D-Xylulose 5-phosphate (R01641, EC 2.2.1.1). Catalysed by transketolase: tkt.
Step 4: D-Xylulose 5-phosphate <=> D-Ribulose 5-phosphate. D-Ribulose 5-phosphate <=> D-Xylulose 5-phosphate (R01529, EC 5.1.3.1). Catalysed by ribulose-phosphate 3-epimerase: rpe (N508_000793).
Step 5: D-Ribulose 5-phosphate <=> D-Ribose 5-phosphate. D-Ribose 5-phosphate <=> D-Ribulose 5-phosphate (R01056, EC 5.3.1.6). Catalysed by ribose 5-phosphate isomerase B: rpiB (N508_000105).

Tyrosine biosynthesis, chorismate => HPP => tyrosine (module M00025, partly present):
Step 1: Chorismate <=> Prephenate (R01715, EC 5.4.99.5). Catalysed by chorismate mutase / prephenate dehydratase: pheA (N508_001143).
Step 2: Prephenate => 3-(4-Hydroxyphenyl)pyruvate. Prephenate + NAD+ <=> 3-(4-Hydroxyphenyl)pyruvate + CO2 + NADH + H+ (R01728, EC 1.3.1.12). Catalysed by prephenate dehydrogenase: tyrC (N508_001146).
Step 3: 3-(4-Hydroxyphenyl)pyruvate => L-Tyrosine. L-Tyrosine + 2-Oxoglutarate <=> 3-(4-Hydroxyphenyl)pyruvate + L-Glutamate (R00734, EC 2.6.1.9). Catalysed by histidinol-phosphate aminotransferase: hisC.

Isoleucine biosynthesis, pyruvate => 2-oxobutanoate (module M00535, partly present):
Step 1: Pyruvate => (R)-2-Methylmalate. Reaction R07399. No gene is listed for this step.
Step 2: (R)-2-Methylmalate => 2-Methylmaleate. (R)-2-Methylmalate <=> 2-Methylmaleate + H2O (R03896, EC 4.2.1.35). Catalysed by 3-isopropylmalate/(R)-2-methylmalate dehydratase large subunit: leuC (N508_001273); 3-isopropylmalate/(R)-2-methylmalate dehydratase small subunit: leuD1 (N508_001274).
Step 3: 2-Methylmaleate => D-erythro-3-Methylmalate. 2-Methylmaleate + H2O <=> D-erythro-3-Methylmalate (R03898, EC 4.2.1.35). Catalysed by 3-isopropylmalate/(R)-2-methylmalate dehydratase large subunit: leuC; 3-isopropylmalate/(R)-2-methylmalate dehydratase small subunit: leuD1.
Step 4: D-erythro-3-Methylmalate => 2-Oxobutanoate. 2-Oxobutanoate + CO2 + NADH + H+ <=> D-erythro-3-Methylmalate + NAD+ (R00994, EC 1.1.1.85). Catalysed by 3-isopropylmalate dehydrogenase: leuB (N508_000406).

Formaldehyde assimilation, ribulose monophosphate pathway (module M00345, partly present):
Step 1: D-Ribulose 5-phosphate + Formaldehyde <=> D-arabino-Hex-3-ulose 6-phosphate. Reaction R05338. No gene is listed for this step.
Step 2: D-arabino-Hex-3-ulose 6-phosphate <=> D-Fructose 6-phosphate. Reaction R05339. No gene is listed for this step.
Step 3: D-Fructose 6-phosphate <=> D-Fructose 1,6-bisphosphate. ATP + D-Fructose 6-phosphate <=> ADP + D-Fructose 1,6-bisphosphate (R00756, EC 2.7.1.11). Catalysed by 6-phosphofructokinase 1: pfkA (N508_000077), pfp (N508_000243).
Step 4: D-Fructose 1,6-bisphosphate <=> D-Glyceraldehyde 3-phosphate. D-Fructose 1,6-bisphosphate <=> Glycerone phosphate + D-Glyceraldehyde 3-phosphate (R01068, EC 4.1.2.13). Catalysed by fructose-bisphosphate aldolase, class II: fda (N508_000775).

Further reactions:
- L-2-Amino-6-oxoheptanedioate => meso-2,6-Diaminoheptanedioate. meso-2,6-Diaminoheptanedioate + NADP+ + H2O <=> L-2-Amino-6-oxoheptanedioate + Ammonia + NADPH + H+ (R02755, EC 1.4.1.16). Catalysed by diaminopimelate dehydrogenase: ddh (N508_001857).
- L-Threonine => 2-Oxobutanoate. L-Threonine <=> 2-Oxobutanoate + Ammonia (R00996, EC 4.3.1.19). Catalysed by threonine dehydratase: tdcB (N508_001742).
- L-Methionine => S-Adenosyl-L-methionine. Orthophosphate + Diphosphate + S-Adenosyl-L-methionine <=> ATP + L-Methionine + H2O (R00177, EC 2.5.1.6). Catalysed by S-adenosylmethionine synthetase: metK (N508_000157).
- Indoleglycerol phosphate => L-Tryptophan. L-Serine + Indoleglycerol phosphate <=> L-Tryptophan + D-Glyceraldehyde 3-phosphate + H2O (R02722, EC 4.2.1.20). Catalysed by tryptophan synthase beta chain: trpB (N508_000457).
- O-Phospho-L-homoserine => L-Threonine. O-Phospho-L-homoserine + H2O <=> L-Threonine + Orthophosphate (R01466, EC 4.2.3.1). Catalysed by threonine synthase: thrC (N508_001310).
- 3-Phospho-D-glycerate <=> 3-Phosphonooxypyruvate. 3-Phospho-D-glycerate + NAD+ <=> 3-Phosphonooxypyruvate + NADH + H+ (R01513, EC 1.1.1.95). Catalysed by D-3-phosphoglycerate dehydrogenase / 2-oxoglutarate reductase: serA (N508_000785).
- Prephenate => Phenylpyruvate. Prephenate <=> Phenylpyruvate + H2O + CO2 (R01373, EC 4.2.1.51). Catalysed by chorismate mutase / prephenate dehydratase: pheA.
- Phenylpyruvate => L-Phenylalanine. L-Phenylalanine + 2-Oxoglutarate <=> Phenylpyruvate + L-Glutamate (R00694, EC 2.6.1.9). Catalysed by histidinol-phosphate aminotransferase: hisC.
- L-Arogenate => L-Phenylalanine. L-Arogenate <=> L-Phenylalanine + H2O + CO2 (R00691, EC 4.2.1.51). Catalysed by chorismate mutase / prephenate dehydratase: pheA.
- D-Ribose 5-phosphate => 5-Phospho-alpha-D-ribose 1-diphosphate. ATP + D-Ribose 5-phosphate <=> AMP + 5-Phospho-alpha-D-ribose 1-diphosphate (R01049, EC 2.7.6.1). Catalysed by ribose-phosphate pyrophosphokinase: prs (N508_000888).
- 3-Methyl-2-oxobutanoic acid => alpha-Isopropylmalate. alpha-Isopropylmalate + CoA <=> Acetyl-CoA + 3-Methyl-2-oxobutanoic acid + H2O (R01213, EC 2.3.3.13). Catalysed by 2-isopropylmalate synthase: cimA (N508_000340), leuA (N508_001296).
- alpha-Isopropylmalate => (2R,3S)-3-Isopropylmalate. (2R,3S)-3-Isopropylmalate <=> alpha-Isopropylmalate (R10170, EC 4.2.1.33). Catalysed by 3-isopropylmalate/(R)-2-methylmalate dehydratase large subunit: leuC; 3-isopropylmalate/(R)-2-methylmalate dehydratase small subunit: leuD1.
- (2R,3S)-3-Isopropylmalate => 4-Methyl-2-oxopentanoate. (2R,3S)-3-Isopropylmalate + NAD+ <=> 4-Methyl-2-oxopentanoate + CO2 + NADH + H+ (R10052, EC 1.1.1.85). Catalysed by 3-isopropylmalate dehydrogenase: leuB.
- L-Glutamate => L-Glutamine. ATP + L-Glutamate + Ammonia <=> ADP + Orthophosphate + L-Glutamine (R00253, EC 6.3.1.2). Catalysed by glutamine synthetase: glnA (N508_000133).
- L-Glutamine => L-Glutamate. 2 L-Glutamate + NADP+ <=> L-Glutamine + 2-Oxoglutarate + NADPH + H+ (R00114, EC 1.4.1.13). Catalysed by glutamate synthase (NADPH) large chain: gltA (N508_000132); glutamate synthase (NADPH) small chain: gltD (N508_000131).
- Glycine <=> L-Serine. 5,10-Methylenetetrahydrofolate + Glycine + H2O <=> Tetrahydrofolate + L-Serine (R00945, EC 2.1.2.1). Catalysed by glycine hydroxymethyltransferase: glyA (N508_000106).
- L-Serine => Pyruvate. L-Serine <=> Pyruvate + Ammonia (R00220, EC 4.3.1.19). Catalysed by threonine dehydratase: tdcB.
- (S)-1-Pyrroline-5-carboxylate => L-Proline. L-Proline + NAD+ <=> (S)-1-Pyrroline-5-carboxylate + NADH + H+ (R01248, EC 1.5.1.2). Catalysed by pyrroline-5-carboxylate reductase: proC.
- O-Phospho-L-serine => L-Cysteine. O-Phospho-L-serine + Hydrogen sulfide <=> L-Cysteine + Orthophosphate (R07274, EC 2.5.1.47). Catalysed by cysteine synthase: cysK1.
- L-Histidinol => L-Histidine. L-Histidinol + 2 NAD+ + H2O <=> L-Histidine + 2 NADH + 2 H+ (R01158, EC 1.1.1.23). Catalysed by histidinol dehydrogenase: hisD.
- L-Leucine <=> 4-Methyl-2-oxopentanoate. L-Leucine + 2-Oxoglutarate <=> 4-Methyl-2-oxopentanoate + L-Glutamate (R01090, EC 2.6.1.42). Catalysed by branched-chain amino acid aminotransferase: ilvE.

Modules complete in this genome:
- Lysine biosynthesis, DAP dehydrogenase pathway, aspartate => lysine (M00526)
- Lysine biosynthesis, DAP aminotransferase pathway, aspartate => lysine (M00527)
- Valine/isoleucine biosynthesis, pyruvate => valine / 2-oxobutanoate => isoleucine (M00019)
- Cysteine biosynthesis, serine => cysteine (M00021)
- Ornithine biosynthesis, glutamate => ornithine (M00028)
- Citrate cycle, first carbon oxidation, oxaloacetate => 2-oxoglutarate (M00010)
- Glycolysis, core module involving three-carbon compounds (M00002)
- PRPP biosynthesis, ribose-5P => PRPP (M00005)
- Proline biosynthesis, glutamate => proline (M00015)
- Isoleucine biosynthesis, threonine => 2-oxobutanoate => isoleucine (M00570)
- Leucine biosynthesis, 2-oxoisovalerate => 2-oxoisocaproate (M00432)
- Arginine biosynthesis, ornithine => arginine (M00844)
